One subsystem of 698952.3 (emmamglass/Gardnerella_Pangenome), a genome-scale metabolic model of Gardnerella vaginalis 0288E: 68 reactions and 73 genes.
The model file names no subsystems; reactions are grouped by the subsystem or pathway that their identifiers have in BiGG, VMH, KEGG or MetaCyc, so a group may be only a fragment of its pathway.
The model names genes by KEGG entries, such as gvg:HMPREF0421_20519. These are probably homologs, not this organism's own genes.

- PPi => dATP in the cytosol. Deoxyadenosine 5'-Triphosphate:Dna Deoxynucleotidyltransferase (Dna-Directed) (EC 2.7.7.7), encoded by gvg:HMPREF0421_20519 or brm:Bmur_2247 or gvg:HMPREF0421_21184 or gvh:HMPREF9231_0002 or gvh:HMPREF9231_0826 or gvh:HMPREF9231_1326 or gvg:HMPREF0421_20562 or sphd:HY78_02190 or sti:Sthe_0940 or ptn:PTRA_a2433 or gvh:HMPREF9231_1282 or mrb:Mrub_2285 or hho:HydHO_0530.
- Phosphoenolpyruvate + H+ + dADP <=> Pyruvate + dATP in the cytosol. dATP:pyruvate 2-O-phosphotransferase (EC 2.7.1.40), encoded by gvg:HMPREF0421_20976.
- GDP + Phosphoenolpyruvate + H+ <=> Pyruvate + GTP in the cytosol. GTP:pyruvate 2-O-phosphotransferase (EC 2.7.1.40), encoded by gvg:HMPREF0421_20976.
- Phosphoenolpyruvate + H+ + dGDP <=> Pyruvate + dGTP in the cytosol. dATP:pyruvate O2-phosphotransferase (EC 2.7.1.40), encoded by gvg:HMPREF0421_20976.
- H2O + dGTP => dGMP + PPi + 2 H+ in the cytosol. 2'-Deoxyguanosine 5'-triphosphate diphosphohydrolase (EC 3.6.1.-, 3.6.1.19), encoded by cst:CLOST_0588 or hadh:FRZ61_49710 or gvh:HMPREF9231_1158.
- H2O + dGMP => Deoxyguanosine + Phosphate in the cytosol. 2'-Deoxyguanosine 5'-monophosphate phosphohydrolase (EC 3.1.3.5), encoded by bih:BIP78_1623.
- H2O + dGTP <=> Triphosphate + Deoxyguanosine + H+ in the cytosol. dGTP triphosphohydrolase (EC 3.1.5.1), encoded by gvg:HMPREF0421_20910.
- ATP + H+ + dGMP <=> ADP + dGDP in the cytosol. Dgmp Phosphotransferase (EC 2.7.4.12, 2.7.4.8), encoded by gvg:HMPREF0421_20760.
- GDP + trdrd <=> dGDP + H2O + trdox in the cytosol. 2'-Deoxyguanosine 5'-diphosphate:oxidized-thioredoxin (EC 1.17.4.1), encoded by mev:Metev_0772 or gvg:HMPREF0421_21332 or gvg:HMPREF0421_21333.
- ADP + trdrd <=> dADP + H2O + trdox in the cytosol. 2'-Deoxyadenosine 5'-diphosphate:oxidized-thioredoxin (EC 1.17.4.1), encoded by mev:Metev_0772 or gvg:HMPREF0421_21332 or gvg:HMPREF0421_21333.
- ATP + H+ + dAMP <=> ADP + dADP in the cytosol. Atp:Damp Phosphotransferase (EC 2.7.4.11, 2.7.4.3), encoded by gvg:HMPREF0421_21262.
- PPi => dGTP in the cytosol. Deoxyguanosine 5'-Triphosphate:Dna Deoxynucleotidyltransferase (Dna-Directed) (EC 2.7.7.7), encoded by gvg:HMPREF0421_20519 or brm:Bmur_2247 or gvg:HMPREF0421_21184 or gvh:HMPREF9231_0002 or gvh:HMPREF9231_0826 or gvh:HMPREF9231_1326 or gvg:HMPREF0421_20562 or sphd:HY78_02190 or sti:Sthe_0940 or ptn:PTRA_a2433 or gvh:HMPREF9231_1282 or mrb:Mrub_2285 or hho:HydHO_0530.
- H2O + ATP => ADP + Phosphate + H+ in the cytosol. 3.6.4.9-RXN (EC 3.6.1.15, 3.6.1.3, 3.6.1.5), encoded by cmq:B840_02390 or cben:EG339_12470 or cki:Calkr_2296.
- PPi => ATP in the cytosol. AMP polynucleotidylexotransferase (EC 2.7.7.19, 2.7.7.48, 2.7.7.6), encoded by gvg:HMPREF0421_21208 or gvh:HMPREF9231_0803 or gvg:HMPREF0421_21258 or gvg:HMPREF0421_21209.
- PPi => GTP in the cytosol. Gtp:Rna Guanylyltransferase (Dna-Directed) (EC 2.7.7.48, 2.7.7.6), encoded by gvg:HMPREF0421_21208 or gvh:HMPREF9231_0803 or gvg:HMPREF0421_21258 or gvg:HMPREF0421_21209.
- dITP + H2O => dIMP + PPi + 2 H+ in the cytosol. 2'-Deoxyinosine-5'-triphosphate pyrophosphohydrolase (EC 3.6.1.-, 3.6.1.19), encoded by cst:CLOST_0588 or hadh:FRZ61_49710 or gvh:HMPREF9231_1158.
- H2O + GTP => PPi + 2 H+ + GMP in the cytosol. GTP diphosphohydrolase (diphosphate-forming) (EC 3.6.1.19, 3.6.1.8), encoded by cst:CLOST_0588 or hadh:FRZ61_49710 or gvh:HMPREF9231_1158.
- H2O + GMP <=> Phosphate + Guanosine in the cytosol. 5'-AMP nucleotidase (EC 3.1.3.5), encoded by bih:BIP78_1623.
- Guanosine + H2O <=> Guanine + beta-D-Ribofuranose in the cytosol. Guanosine ribohydrolase (EC 3.2.2.1), encoded by gvh:HMPREF9231_1032 or tta:Theth_1215 or gvh:HMPREF9231_0670 or gvg:HMPREF0421_21146.
- PRPP + Guanine => PPi + H+ + GMP in the cytosol. Diphosphate 5-Phospho-Alpha-D-Ribosyltransferase (EC 2.4.2.22, 2.4.2.7, 2.4.2.8), encoded by gvg:HMPREF0421_20854 or syf:Synpcc7942_2454 or gvh:HMPREF9231_0433 or gvg:HMPREF0421_20441.
- ATP + H+ + GMP <=> ADP + GDP in the cytosol. Guanylate Kinase (EC 2.7.4.8), encoded by gvg:HMPREF0421_20760.
- Inosine + H2O <=> HYXN + beta-D-Ribofuranose in the cytosol. Inosinase (EC 3.2.2.1, 3.2.2.2), encoded by gvh:HMPREF9231_1032 or tta:Theth_1215 or gvh:HMPREF9231_0670 or gvg:HMPREF0421_21146.
- PRPP + HYXN => PPi + H+ + IMP in the cytosol. Hypoxanthine Phosphoribosyltransferase (EC 2.4.2.8), encoded by gvg:HMPREF0421_20441.
- GTP + L-Aspartate + IMP => Adenylosuccinate + Phosphate + GDP + 2 H+ in the cytosol. ADENYLOSUCCINATE-SYNTHASE-RXN (EC 6.3.4.4), encoded by gvg:HMPREF0421_20055.
- Adenylosuccinate <=> AMP + Fumarate in the cytosol. 6-N-(1,2-dicarboxyethyl)AMP AMP-lyase (EC 4.3.2.2), encoded by gvg:HMPREF0421_20644.
- SAICAR <=> Fumarate + AICAR in the cytosol. 6-N-(1,2-Dicarboxyethyl)Amp Amp-Lyase (EC 4.3.2.2), encoded by gvg:HMPREF0421_20644.
- 10-Formyltetrahydrofolate + AICAR <=> FAICAR + Tetrahydrofolate in the cytosol. 10-Formyltetrahydrofolate:5'-phosphoribosyl-5-amino-4- (EC 2.1.2.3), encoded by gvh:HMPREF9231_0718.
- 10-Formyltetrahydrofolate + GAR <=> H+ + Tetrahydrofolate + N-Formyl-GAR in the cytosol. Phosphoribosylglycinamide Formyltransferase (EC 2.1.2.2), encoded by gvh:HMPREF9231_0696.
- N-Formyl-GAR + H2O + ATP + L-Glutamine => ADP + Phosphate + L-Glutamate + H+ + 5'-Phosphoribosylformylglycinamidine in the cytosol. Phosphoribosylformylglycinamidine Synthase (EC 6.3.5.3), encoded by gvh:HMPREF9231_0694.
- 5'-Phosphoribosylformylglycinamidine + ATP <=> AIR + ADP + Phosphate + H+ in the cytosol. Phosphoribosylformylglycinamidine Cyclo-Ligase (EC 6.3.3.1), encoded by clt:CM240_2724 or ruk:A4V00_16220 or erm:EYR00_11420 or gvh:HMPREF9231_0692.
- ATP + H2CO3 + AIR => 5-phosphoribosyl-5-carboxyaminoimidazole + ADP + Phosphate + 2 H+ in the cytosol. 5-Amino-1-(5-Phospho-D-Ribosyl)Imidazole:Carbon-Dioxide Ligase (Adp-Forming) (EC 6.3.4.18), encoded by gvg:HMPREF0421_20882.
- FAICAR => H2O + IMP in the cytosol. IMP 1,2-hydrolase (decyclizing) (EC 2.1.2.3, 3.5.4.10), encoded by gvh:HMPREF9231_0718.
- H2O + IMP <=> Phosphate + Inosine in the cytosol. 5'-AMP nucleotidase (EC 3.1.3.5, 3.1.3.99), encoded by bih:BIP78_1623.
- H2O + NAD + IMP <=> NADH + H+ + XMP in the cytosol. IMP dehydrogenase (EC 1.1.1.205), encoded by gvh:HMPREF9231_0768 or gvg:HMPREF0421_20943.
- XMP + ATP + NH3 => GMP + PPi + AMP + 3 H+ in the cytosol. Gmp Synthetase (EC 6.3.4.1, 6.3.5.2), encoded by gvh:HMPREF9231_0973.
- H2O + ATP + L-Glutamine + XMP => PPi + AMP + L-Glutamate + 3 H+ + GMP in the cytosol. GMP synthase (EC 6.3.5.2), encoded by gvh:HMPREF9231_0973.
- H2O + XMP => Phosphate + Xanthosine in the cytosol. Xanthosine 5'-Phosphate Phosphohydrolase (EC 3.1.3.5), encoded by bih:BIP78_1623.
- Xanthosine + H2O <=> D-Ribose + XAN in the cytosol. RXN0-363 (EC 3.2.2.1, 3.2.2.8), encoded by gvh:HMPREF9231_1032 or tta:Theth_1215 or gvh:HMPREF9231_0670 or gvg:HMPREF0421_21146.
- PRPP + XAN => PPi + H+ + XMP in the cytosol. Xmp:Pyrophosphate Phosphoribosyltransferase (EC 2.4.2.22, 2.4.2.8), encoded by gvh:HMPREF9231_0433 or gvg:HMPREF0421_20441.
- H2O + IMP <=> HYXN + ribose-5-phosphate in the cytosol. 5'-Inosinate phosphoribohydrolase (EC 3.2.2.12), no gene assigned.
- Adenosine + H2O <=> Adenine + beta-D-Ribofuranose in the cytosol. N-Ribosyladenine Ribohydrolase (EC 3.2.2.1, 3.2.2.7), encoded by gvh:HMPREF9231_1032 or tta:Theth_1215 or gvh:HMPREF9231_0670 or gvg:HMPREF0421_21146.
- H2O + AMP <=> alpha-D-Ribose 5-phosphate + Adenine in the cytosol. Amp Phosphoribohydrolase (EC 3.2.2.4), encoded by prag:EKN56_03970.
- PRPP + Adenine => PPi + AMP + H+ in the cytosol. ADENPRIBOSYLTRAN-RXN (EC 2.4.2.7, 2.4.2.8), encoded by gvg:HMPREF0421_20854 or syf:Synpcc7942_2454 or gvg:HMPREF0421_20441.
- ITP + H2O => IMP + PPi + 2 H+ in the cytosol. Inosine 5'-triphosphate pyrophosphohydrolase (EC 3.6.1.-, 3.6.1.19, 3.6.1.8), encoded by cst:CLOST_0588 or hadh:FRZ61_49710 or gvh:HMPREF9231_1158.
- H2O + L-Glutamine + PRPP => 5-Phosphoribosylamine + PPi + L-Glutamate + H+ in the cytosol. Glutamine Ribosylpyrophosphate 5-Phosphate Amidotransferase (EC 2.4.2.14), encoded by gvg:HMPREF0421_20875.
- ATP + Glycine + 5-Phosphoribosylamine => GAR + ADP + Phosphate + H+ in the cytosol. Phosphoribosylglycinamide Synthetase (EC 6.3.4.13), encoded by gvg:HMPREF0421_20877.
- ATP => cAMP + PPi + H+ in the cytosol. Adenylate Cyclase, Nucleus (EC 4.6.1.1), encoded by teh:GKE56_07695 or arp:NIES39_A07050 or aba:Acid345_2395 or ter:Tery_3412.
- GTP => cGMP + PPi + H+ in the cytosol. Guanylate Cyclase, Nucleus (EC 4.6.1.1, 4.6.1.2), encoded by teh:GKE56_07695 or arp:NIES39_A07050 or aba:Acid345_2395 or ter:Tery_3412.
- 5'-Phosphoribosyl-4-carboxy-5-aminoimidazole => 5-phosphoribosyl-5-carboxyaminoimidazole + H+ in the cytosol. 5-carboxyamino-1-(5-phospho-D-ribosyl)imidazole carboxymutase (EC 5.4.99.18), encoded by gvg:HMPREF0421_20883.
- H2O + AMP => Phosphate + Adenosine in the cytosol. 5'-Nucleotidase (EC 3.1.3.5), encoded by bih:BIP78_1623.
- dAMP + H2O => Deoxyadenosine + Phosphate in the cytosol. 2'-Deoxyadenosine 5'-monophosphate phosphohydrolase (EC 3.1.3.5), encoded by bih:BIP78_1623.
- ADPribose + H2O => AMP + 2 H+ + ribose-5-phosphate in the cytosol. Adp-Ribose Pyrophosphatase (EC 3.6.1.-, 3.6.1.13, 3.6.1.21), encoded by abf:AMK58_07700.
- 5-Amino-4-imidazolecarboxyamide + PRPP => AICAR + PPi + H+ in the cytosol. 1-(5'-Phosphoribosyl)-5-Amino-4-Imidazolecarboxamide:Pyrophosphate Phosphoribosyltransferase (EC 2.4.2.7), encoded by gvg:HMPREF0421_20854 or syf:Synpcc7942_2454.
- APS + ATP => AppppA + Sulfate + H+ in the cytosol. APS:ATP adenylyltransferase (EC 2.7.7.53), encoded by cef:CE0265.
- H2O + AppppA <=> ATP + AMP + H+ in the cytosol. P1,P4-Bis(5'-Adenosyl)-Tetraphosphate Adenylohydrolase (EC 3.6.1.17, 3.6.1.61), encoded by pas:Pars_2202.
- ATP + ADP => Phosphate + H+ + AppppA in the cytosol. ADP:ATP adenylyltransferase (EC 2.7.7.53), encoded by cef:CE0265.
- PPi + APS => ATP + Sulfate in the cytosol. Sulfate Adenylyltransferase (EC 2.7.7.4), encoded by gak:X907_0578 or azt:TSH58p_03810 or abq:ABAZ39_06030 or rpe:RPE_1761.
- ATP + APS <=> 3-phosphoadenylylsulfate + ADP + H+ in the cytosol. Adenylylsulfate Kinase (EC 2.7.1.25), encoded by gak:X907_0578 or azt:TSH58p_03810 or abq:ABAZ39_06030 or rpe:RPE_1761.
- Phosphate => GDP in the cytosol. Polyribonucleotide:Phosphate Guanylyltransferase (EC 2.7.7.8), encoded by gvh:HMPREF9231_1219.
- Phosphate => ADP in the cytosol. Polyribonucleotide:Phosphate Adenylyltransferase (EC 2.7.7.8), encoded by gvh:HMPREF9231_1219.
- ATP + GTP <=> AMP + 2 H+ + Guanosine 5'-triphosphate,3'-diphosphate in the cytosol. Gtp Diphosphokinase (EC 2.7.6.5), encoded by gvh:HMPREF9231_0300 or gvg:HMPREF0421_21112 or gvh:HMPREF9231_0928.
- Guanosine 5'-triphosphate,3'-diphosphate + H2O => Guanosine 3',5'-bis(diphosphate) + Phosphate + H+ in the cytosol. Guanosine-5'-Triphosphate,3'-Diphosphate Pyrophosphatase (EC 3.6.1.11, 3.6.1.40), encoded by gvg:HMPREF0421_20721.
- H2O + Guanosine 3',5'-bis(diphosphate) => PPi + GDP in the cytosol. Guanosine-3',5'-bis(diphosphate) 3'-pyrophosphohydrolase (EC 3.1.7.2), encoded by gvh:HMPREF9231_0928.
- ATP + AMP + H+ <=> 2 ADP in the cytosol. Adenylokinase (EC 2.7.4.3), encoded by gvg:HMPREF0421_21262.
- XppppX + H2O => H+ + XMP + XTP in the cytosol. P1,P4-Bis(5'-nucleosyl)-tetraphosphate nucleotidohydrolase (EC 3.6.1.17), encoded by pas:Pars_2202.
- XTP + H2O => PPi + 2 H+ + XMP in the cytosol. XTP pyrophosphohydrolase (EC 3.6.1.-, 3.6.1.19, 3.6.1.66), encoded by cst:CLOST_0588 or hadh:FRZ61_49710 or gvh:HMPREF9231_1158.
- GppppG + H2O => GTP + H+ + GMP in the cytosol. Bis(5'-Nucleosyl)-Tetraphosphatase (Asymmetrical) (EC 3.6.1.17), encoded by pas:Pars_2202.
- ATP + L-Aspartate + 5'-Phosphoribosyl-4-carboxy-5-aminoimidazole => SAICAR + ADP + Phosphate + 2 H+ in the cytosol. Phosphoribosylaminoimidazole-Succinocarboxamide Synthetase (EC 6.3.2.6), encoded by gvh:HMPREF9231_0695.

Subsystem: Purine metabolism